A KEGG organism pathway
Organism: Paenibacillus sp. S25 (Prokaryotes > Bacteria > Bacilli > Paenibacillus)
Projected from a reference pathway through KEGG orthologs, so not all of it need apply to this organism.
Only part of this genome's gene assignments is listed here.

Reactions:
  L-Methionine => S-Adenosyl-L-methionine. Orthophosphate + Diphosphate + S-Adenosyl-L-methionine <=> ATP + L-Methionine + H2O (R00177, EC 2.5.1.6). Catalysed by S-adenosylmethionine synthetase: metK (KAI37_04782).
  S-Adenosyl-L-methionine => S-Adenosylmethioninamine. S-Adenosyl-L-methionine + H+ <=> S-Adenosylmethioninamine + CO2 (R00178, EC 4.1.1.50). Catalysed by S-adenosylmethionine decarboxylase: speD (KAI37_01363), speH (KAI37_04042).
  5'-Methylthioadenosine => 5-Methylthio-D-ribose. 5'-Methylthioadenosine + H2O <=> Adenine + 5-Methylthio-D-ribose (R01401, EC 3.2.2.9). Catalysed by adenosylhomocysteine nucleosidase: mtnN_1 (KAI37_03322), mtnN_2 (KAI37_03774).
  L-Cystathionine => L-Homocysteine. L-Cystathionine + H2O <=> L-Homocysteine + Ammonia + Pyruvate (R01286, EC 4.4.1.13). Catalysed by cysteine-S-conjugate beta-lyase: metC (KAI37_01472).
  S-Adenosyl-L-homocysteine => S-Ribosyl-L-homocysteine. S-Adenosyl-L-homocysteine + H2O <=> S-Ribosyl-L-homocysteine + Adenine (R00194, EC 3.2.2.9). Catalysed by adenosylhomocysteine nucleosidase: mtnN_1, mtnN_2.
  L-Homocysteine => L-Methionine. S-Methyl-L-methionine + L-Homocysteine <=> 2 L-Methionine (R11063, EC 2.1.1.10). Catalysed by homocysteine S-methyltransferase: mmuM (KAI37_05128).
  L-Cysteine <=> Pyruvate. L-Cysteine + H2O <=> Hydrogen sulfide + Pyruvate + Ammonia (R00782, EC 4.4.1.13). Catalysed by cysteine-S-conjugate beta-lyase: metC.
  L-Cystine => Thiocysteine. L-Cystine + H2O <=> Pyruvate + Ammonia + Thiocysteine (R02408, EC 4.4.1.13). Catalysed by cysteine-S-conjugate beta-lyase: metC.

Name of this pathway: Cysteine and methionine metabolism - Paenibacillus sp. S25
KEGG pathway pasb00270
Class: Metabolism > Amino acid metabolism
